Pathway: beta-Lactam resistance - Burkholderia mallei 2002734299
KEGG pathway bmab01501
Organism: Burkholderia mallei 2002734299 (Prokaryotes > Bacteria > Betaproteobacteria > Burkholderia)
Derived from the reference map by orthology, which does not show that the pathway is active here.
Class: Human Diseases > Drug resistance: antimicrobial

The beta-lactam antibiotics are the most widely used group of antibiotics, which exert their effect by interfering with the structural crosslinking of peptidoglycans in bacterial cell walls. Over the past decades, a rapid increase in the number of beta-lactam-resistant clinical isolates is observed. Bacterial resistance to beta-lactam antibiotics can be achieved by any of the following strategies: producing inactivating enzymes called beta-lactamases, altering the beta-lactam targets of penicillin-binding proteins (PBPs), reducing transport of beta-lactams into the periplasmic space via changes in porins, and using the mechanisms for exclusion of beta-lactams by way of efflux pumps. Resistance may result from intrinsic properties of organisms, through gene mutations, and through plasmid- and transposon-specified genes.

Interactions and regulation (reference wiring, genes placed by orthology)
  BM45_4806 [ompU] activates beta-Lactam antibiotics.
  beta-Lactam antibiotics inhibits BM45_3109 [mrcA] group (BM45_3109 [mrcA], BM45_4489 [mrcA], BM45_1414 [mrcA], BM45_4685 [mrcA]), mrdA, BM45_2719 [ftsI]/BM45_3459 [ftsI]/BM45_3481 [ftsI] and the complex of BM45_631 [acrB]/BM45_1793 [mexY] + BM45_630 [acrA]/BM45_1794 [mexX] + BM45_3544 [tolC] group (BM45_3544 [tolC], BM45_3079 [tolC], BM45_3450 [oprM], BM45_632 [oprM]).
  beta-Lactam antibiotics indirectly activates BM45_387 [ampG] and BM45_4188 [oppA] group (BM45_4188 [oppA], BM45_4187 [oppB], BM45_4186 [oppC], BM45_4185 [oppD], BM45_4184 [oppF]).
  BM45_4188 [oppA] group indirectly activates BM45_976 [nagZ]/BM45_1926 [nagZ].
  BM45_387 [ampG] indirectly activates BM45_976 [nagZ]/BM45_1926 [nagZ].
  BM45_1795 [mexZ] represses expression of BM45_1794 [mexX] and BM45_1793 [mexY].
  BM45_3324 [penP] inhibits beta-Lactam antibiotics.

Genes
  BM45_4806: gram-negative porin family protein [K08720]
  BM45_387: major Facilitator Superfamily protein [K08218]
  BM45_976: hypothetical protein [K01207; EC 3.2.1.52]
  BM45_1926: hypothetical protein [K01207; EC 3.2.1.52]
  BM45_4188: bacterial extracellular solute-binding s, 5 Middle family protein [K15580]
  BM45_4187: binding--dependent transport system inner membrane component family protein [K15581]
  BM45_4186: binding--dependent transport system inner membrane component family protein [K15582]
  BM45_4185: hypothetical protein [K15583]
  BM45_4184: hypothetical protein [K10823]
  BM45_3324: beta-lactamase family protein [K17836; EC 3.5.2.6]
  BM45_1795: bacterial regulatory s, tetR family protein [K18129]
  BM45_1794: efflux transporter, RND family, MFP subunit [K18094]
  BM45_1793: acrB/AcrD/AcrF family protein [K18095]
  BM45_630: efflux transporter, RND family, MFP subunit [K03585]
  BM45_631: RND transporter, hydrophobe/amphiphile efflux-1 family protein [K18138]
  BM45_3450: efflux transporter, outer membrane factor (OMF) lipo, NodT family protein [K18139]
  BM45_632: efflux transporter, outer membrane factor (OMF) lipo, NodT family protein [K18139]
  BM45_3544: outer membrane efflux family protein [K12340]
  BM45_3079: outer membrane efflux family protein [K12340]
  BM45_3109: penicillin-binding, 1A family protein [K05366; EC 2.4.99.28, 3.4.16.4]
  BM45_4489: penicillin binding transpeptidase domain protein [K05366; EC 2.4.99.28, 3.4.16.4]
  BM45_1414: penicillin-binding, 1A family protein [K05366; EC 2.4.99.28, 3.4.16.4]
  BM45_4685: penicillin-binding, 1A family protein [K05366; EC 2.4.99.28, 3.4.16.4]
  mrdA (BM45_486): penicillin-binding protein 2 [K05515; EC 3.4.16.4]
  BM45_2719: penicillin binding transpeptidase domain protein [K03587; EC 3.4.16.4]
  BM45_3459: penicillin binding transpeptidase domain protein [K03587; EC 3.4.16.4]
  BM45_3481: penicillin binding transpeptidase domain protein [K03587; EC 3.4.16.4]
